Path2Models BMID000000141082: genome-scale metabolic model of Melissococcus plutonius (strain ATCC 35311 / CIP 104052 / LMG 20360 / NCIMB 702443)
Generated automatically from KEGG and MetaCyc with the SuBliMinaL Toolbox for the Path2Models project (PMID 24180668). The file also holds 1289 placeholder transport steps without genes, one for each metabolite, which are not listed.

The model has 1203 reactions, 2518 metabolites and 886 genes. Metabolites by compartment: intracellular 1243, extracellular 1242, biomass 33.
The model assigns no subsystems; reactions are grouped by the KEGG pathway of their KEGG reaction, so a group may be only a fragment of its pathway. Arrows are two-way because the pipeline did not curate directions.

Subsystems (reactions, genes):
- Reactions with no subsystem: 511, 321
- Purine metabolism: 83, 102
- Pyrimidine metabolism: 72, 72
- Fatty acid biosynthesis: 47, 14
- Amino sugar and nucleotide sugar metabolism: 37, 67
- Glycolysis / Gluconeogenesis: 36, 51
- Pentose phosphate pathway: 29, 37
- Galactose metabolism: 27, 30
- Pyruvate metabolism: 26, 35
- One carbon pool by folate: 26, 18
- Aminoacyl-tRNA biosynthesis: 26, 50
- Arginine and proline metabolism: 25, 20
- Fructose and mannose metabolism: 19, 32
- Alanine, aspartate and glutamate metabolism: 19, 31
- Terpenoid backbone biosynthesis: 19, 16
- Nicotinate and nicotinamide metabolism: 19, 19
- Methane metabolism: 18, 32
- Pentose and glucuronate interconversions: 18, 23
- Carbon fixation in photosynthetic organisms: 17, 28
- Starch and sucrose metabolism: 17, 21
- Peptidoglycan biosynthesis: 16, 25
- Citrate cycle (TCA cycle): 15, 14
- Glycerophospholipid metabolism: 15, 14
- Glyoxylate and dicarboxylate metabolism: 14, 15
- Carbon fixation pathways in prokaryotes: 14, 27
- Phenylalanine, tyrosine and tryptophan biosynthesis: 13, 17
- Cysteine and methionine metabolism: 12, 13
- Thiamine metabolism: 12, 14
- Pantothenate and CoA biosynthesis: 12, 13
- Folate biosynthesis: 11, 4
- Glycine, serine and threonine metabolism: 10, 20
- Biotin metabolism: 10, 8
- Valine, leucine and isoleucine degradation: 9, 7
- Glycerolipid metabolism: 9, 12
- Butanoate metabolism: 9, 15
- Streptomycin biosynthesis: 8, 13
- Propanoate metabolism: 8, 12
- Porphyrin and chlorophyll metabolism: 7, 6
- Selenocompound metabolism: 6, 6
- Vitamin B6 metabolism: 6, 1
- Inositol phosphate metabolism: 5, 4
- Biosynthesis of unsaturated fatty acids: 5, 7
- Benzoate degradation: 5, 5
- Glutathione metabolism: 4, 6
- D-Glutamine and D-glutamate metabolism: 4, 9
- Polyketide sugar unit biosynthesis: 4, 9
- Nitrogen metabolism: 3, 3
- Cyanoamino acid metabolism: 3, 4
- Lysine biosynthesis: 3, 5
- Phenylalanine metabolism: 3, 7
- Taurine and hypotaurine metabolism: 3, 5
- D-Alanine metabolism: 3, 8
- Chloroalkane and chloroalkene degradation: 3, 3
- Riboflavin metabolism: 3, 2
- Tyrosine metabolism: 3, 6
- Valine, leucine and isoleucine biosynthesis: 3, 1
- Retinol metabolism: 3, 4
- Biosynthesis of siderophore group nonribosomal peptides: 3, 2
- D-Arginine and D-ornithine metabolism: 3, 0
- Ascorbate and aldarate metabolism: 2, 4
- Synthesis and degradation of ketone bodies: 2, 1
- Naphthalene degradation: 2, 2
- Aminobenzoate degradation: 2, 2
- Lipoic acid metabolism: 2, 3
- Tryptophan metabolism: 2, 1
- Glycosphingolipid biosynthesis - ganglio series: 2, 1
- Glycosaminoglycan degradation: 2, 1
- Ubiquinone and other terpenoid-quinone biosynthesis: 2, 1
- Dioxin degradation: 1, 2
- Xylene degradation: 1, 2
- Butirosin and neomycin biosynthesis: 1, 1
- Biosynthesis of vancomycin group antibiotics: 1, 3
- Tetracycline biosynthesis: 1, 4
- Aflatoxin biosynthesis: 1, 4
- Chlorocyclohexane and chlorobenzene degradation: 1, 1
- Glucosinolate biosynthesis: 1, 1
- Zeatin biosynthesis: 1, 1
- Biosynthesis of ansamycins: 1, 1
- Novobiocin biosynthesis: 1, 1
- Isoquinoline alkaloid biosynthesis: 1, 1
- Tropane, piperidine and pyridine alkaloid biosynthesis: 1, 3
- Polycyclic aromatic hydrocarbon degradation: 1, 0
- Phenylpropanoid biosynthesis: 1, 0
- Fatty acid degradation: 1, 4

Biomass reaction BIOMASS_REACTION: glycine + L-tyrosine zwitterion + L-aspartate(1-) + L-lysinium(1+) + L-threonine zwitterion + L-isoleucine zwitterion + L-leucine zwitterion + L-valine zwitterion + L-argininium(1+) + L-asparagine zwitterion + glutamate(1-) + L-glutamine zwitterion + L-proline + L-histidine zwitterion + L-alanine zwitterion + L-serine + L-cysteine zwitterion + L-methionine zwitterion + L-phenylalanine + L-tryptophan zwitterion + AMP + GMP(3-) + CMP + UMP(2-) + dAMP + dGMP(2-) + dCMP(2-) + dTMP + glycogen + ATP => ADP + phosphate + biomass